Path2Models BMID000000141798: Insect hormone biosynthesis
Organism: Colwellia psychrerythraea (strain 34H / ATCC BAA-681)
1 reaction.
The model assigns no subsystems; reactions are grouped by the KEGG pathway of their KEGG reaction, so a group may be only a fragment of its pathway. Arrows are two-way because the pipeline did not curate directions.

- H(+) + (2E,6E)-farnesal + NADPH <-> (2E,6E)-farnesol + NADP(+) in the intracellular. 2-trans,6-trans-farnesol:NADP+ 1-oxidoreductase (EC 1.1.1.216), no gene assigned.